Biosynthesis of secondary metabolites - Streptomyces cinnabarinus (part 2 of 3)
KEGG pathway scir01110
Organism: Streptomyces cinnabarinus (Prokaryotes > Bacteria > Actinomycetota > Streptomyces)
The steps and any description are KEGG's general ones. This genome's genes are matched to them by orthology.

## Dihydrokalafungin biosynthesis, octaketide => dihydrokalafungin (module M00779, partly present)
5) 6-Deoxydihydrokalafungin => Dihydrokalafungin. 6-Deoxydihydrokalafungin + Reduced FMN + Oxygen <=> Dihydrokalafungin + FMN + H2O (R09314, EC 1.14.14.-). Catalysed by two-component flavin-dependent monooxygenase: STRCI_002418, STRCI_006094. Then: Reduced FMN + NAD+ <=> FMN + NADH + H+ (R05705, EC 1.5.1.-). Catalysed by flavin reductase ActVB: STRCI_002417. Then: 6-Deoxydihydrokalafungin + Oxygen <=> Dihydrokalafungin + H2O (R06696). No gene is listed for this reaction.

## Ergothioneine biosynthesis, bacteria, histidine => ergothioneine (module M01062, partly present)
1) L-Glutamate + L-Cysteine => gamma-L-Glutamyl-L-cysteine. ATP + L-Glutamate + L-Cysteine <=> ADP + Orthophosphate + gamma-L-Glutamyl-L-cysteine (R00894, EC 6.3.2.2). Catalysed by glutamate---cysteine ligase: egtA (STRCI_007145).
2) New starting compound: L-Histidine => Hercynine. L-Histidine + 3 S-Adenosyl-L-methionine + H+ <=> Hercynine + 3 S-Adenosyl-L-homocysteine (R01169, EC 2.1.1.44). Catalysed by L-histidine Nalpha-methyltransferase: egtD (STRCI_007142).
3) gamma-L-Glutamyl-L-cysteine + Hercynine => gamma-L-Glutamyl-S-(hercyn-2-yl)-L-cysteine S-oxide. Hercynine + gamma-L-Glutamyl-L-cysteine + Oxygen <=> gamma-L-Glutamyl-S-(hercyn-2-yl)-L-cysteine S-oxide + H2O (R11013, EC 1.14.99.50). Catalysed by gamma-glutamyl hercynylcysteine S-oxide synthase: egtB (STRCI_007144).
4) gamma-L-Glutamyl-S-(hercyn-2-yl)-L-cysteine S-oxide => S-(Hercyn-2-yl)-L-cysteine S-oxide. gamma-L-Glutamyl-S-(hercyn-2-yl)-L-cysteine S-oxide + H2O <=> S-(Hercyn-2-yl)-L-cysteine S-oxide + L-Glutamate (R11021, EC 3.5.1.118). Catalysed by gamma-glutamyl hercynylcysteine S-oxide hydrolase: egtC (STRCI_007143).
5) S-(Hercyn-2-yl)-L-cysteine S-oxide => Ergothioneine. Reaction R11023. No gene is listed for this step.

## dTDP-L-olivose biosynthesis (module M00801, partly present)
1) dTDP-4-oxo-6-deoxy-D-glucose <=> dTDP-3,4-dioxo-2,6-dideoxy-D-glucose. dTDP-4-oxo-6-deoxy-D-glucose <=> dTDP-3,4-dioxo-2,6-dideoxy-D-glucose + H2O (R05518, EC 4.2.1.159). Catalysed by dTDP-4-dehydro-6-deoxy-alpha-D-glucopyranose 2,3-dehydratase: STRCI_006074.
2) dTDP-3,4-dioxo-2,6-dideoxy-D-glucose <=> dTDP-4-oxo-2,6-dideoxy-D-glucose. dTDP-3,4-dioxo-2,6-dideoxy-D-glucose + NADPH + H+ <=> dTDP-4-oxo-2,6-dideoxy-D-glucose + NADP+ (R05526, EC 1.1.1.384). Catalysed by dTDP-3,4-didehydro-2,6-dideoxy-alpha-D-glucose 3-reductase: STRCI_006073.
3) dTDP-4-oxo-2,6-dideoxy-D-glucose <=> dTDP-4-oxo-2,6-dideoxy-L-mannose. Reaction R08597. No gene is listed for this step.
4) dTDP-4-oxo-2,6-dideoxy-L-mannose <=> dTDP-L-olivose. Reaction R06434. No gene is listed for this step.

## Further reactions
* 3-Oxo-OPC8-CoA <=> OPC6-CoA. OPC6-CoA + Acetyl-CoA <=> CoA + 3-Oxo-OPC8-CoA (R07891, EC 2.3.1.16). Catalysed by acetyl-CoA acyltransferase: STRCI_002217, STRCI_002574, STRCI_008215, STRCI_001355, STRCI_006187.
* 3-Oxo-OPC6-CoA <=> OPC4-CoA. OPC4-CoA + Acetyl-CoA <=> CoA + 3-Oxo-OPC6-CoA (R07895, EC 2.3.1.16). Catalysed by acetyl-CoA acyltransferase: STRCI_002217, STRCI_002574, STRCI_008215, STRCI_001355, STRCI_006187.
* 3-Oxo-OPC4-CoA <=> (+)-7-Isojasmonic acid CoA. (+)-7-Isojasmonic acid CoA + Acetyl-CoA <=> CoA + 3-Oxo-OPC4-CoA (R07899, EC 2.3.1.16). Catalysed by acetyl-CoA acyltransferase: STRCI_002217, STRCI_002574, STRCI_008215, STRCI_001355, STRCI_006187.
* Geranylgeranyl diphosphate <=> Prephytoene diphosphate. 2 Geranylgeranyl diphosphate <=> Diphosphate + Prephytoene diphosphate (R02065, EC 2.5.1.32). Catalysed by 15-cis-phytoene synthase: STRCI_000228, hpnD (STRCI_006882).
* Prephytoene diphosphate <=> 15-cis-Phytoene. Prephytoene diphosphate <=> Diphosphate + 15-cis-Phytoene (R04218, EC 2.5.1.32). Catalysed by 15-cis-phytoene synthase: STRCI_000228, hpnD.
* Acetyl-CoA <=> Acetoacetyl-CoA. 2 Acetyl-CoA <=> CoA + Acetoacetyl-CoA (R00238, EC 2.3.1.16, 2.3.1.9). Catalysed by acetyl-CoA C-acetyltransferase: STRCI_000062, STRCI_000486, STRCI_002217, STRCI_002574, STRCI_003443, STRCI_005555, STRCI_006844, STRCI_007121, STRCI_008215; acetyl-CoA acyltransferase: STRCI_002217, STRCI_002574, STRCI_008215, STRCI_001355, STRCI_006187.
* trans-Anhydromevalonate 5-phosphate <=> Isopentenyl phosphate. trans-Anhydromevalonate 5-phosphate <=> Isopentenyl phosphate + CO2 (R12895, EC 4.1.1.126). Catalysed by flavin prenyltransferase: STRCI_004685.
* Orsellinate-[acp] <=> 2-Methoxyorsellinate-[acp]. S-Adenosyl-L-methionine + Orsellinate-[acp] <=> S-Adenosyl-L-homocysteine + 2-Methoxyorsellinate-[acp] (R11413, EC 2.1.1.-). Catalysed by orsellinic acid C2-O-methyltransferase: STRCI_006242.
* Chorismate <=> 2-Amino-2-deoxyisochorismate. 2-Amino-2-deoxyisochorismate + L-Glutamate <=> Chorismate + L-Glutamine (R08956, EC 2.6.1.86). Catalysed by 2-amino-4-deoxychorismate synthase: STRCI_002330.
* Chorismate <=> Isochorismate (R01717, EC 5.4.4.2). Catalysed by isochorismate synthase: STRCI_000340.
* 2-Phosphoglycolate <=> Glycolate. 2-Phosphoglycolate + H2O <=> Glycolate + Orthophosphate (R01334, EC 3.1.3.18). Catalysed by phosphoglycolate phosphatase: STRCI_003743.
* Glycolate + Oxygen <=> Glyoxylate + Hydrogen peroxide (R00475, EC 1.1.3.15). Catalysed by glycolate dehydrogenase FAD-linked subunit: STRCI_003274.
* Hydrogen peroxide <=> Oxygen. 2 Hydrogen peroxide <=> Oxygen + 2 H2O (R00009, EC 1.11.1.6). Catalysed by catalase: STRCI_005395, STRCI_006457.
* Glyoxylate + L-Glutamate <=> 2-Oxoglutarate + Glycine. Glycine + 2-Oxoglutarate <=> Glyoxylate + L-Glutamate (R00372, EC 2.6.1.-). Catalysed by 2-aminoadipate transaminase: STRCI_004625.
* Glycine <=> L-Serine. 5,10-Methylenetetrahydrofolate + Glycine + H2O <=> Tetrahydrofolate + L-Serine (R00945, EC 2.1.2.1). Catalysed by glycine hydroxymethyltransferase: STRCI_004998, STRCI_005524, STRCI_005638, STRCI_008017.
* Glycine <=> Ammonia. Glycine + Tetrahydrofolate + NAD+ <=> 5,10-Methylenetetrahydrofolate + Ammonia + CO2 + NADH + H+ (R01221, EC 1.4.1.27). Catalysed by glycine cleavage system P protein (glycine dehydrogenase): gcvP (STRCI_001408); dihydrolipoyl dehydrogenase: lpdA (STRCI_002399), lpdA (STRCI_007437); glycine cleavage system T protein (aminomethyltransferase): gcvT (STRCI_005640); glycine cleavage system H protein: gcvH (STRCI_005639).
* 5-epi-Valiolol 7-phosphate <=> 1-epi-Valienol 7-phosphate (R11244). Catalysed by cyclitol oxidoreductase: STRCI_000651.
* L-Proline <=> L-Prolyl-[pcp]. L-Proline + Peptidyl-carrier protein + ATP <=> L-Prolyl-[pcp] + AMP + Diphosphate (R06746, EC 6.2.1.53). Catalysed by L-proline---[L-prolyl-carrier protein] ligase: STRCI_006116.
* L-Prolyl-[pcp] <=> Pyrrole-2-carbonyl-[pcp]. L-Prolyl-[pcp] + 2 Electron-transferring flavoprotein <=> Pyrrole-2-carbonyl-[pcp] + 2 Reduced electron-transferring flavoprotein (R06747, EC 1.3.8.14). Catalysed by L-prolyl-PCP dehydrogenase: STRCI_006117.
* Demethylmenaquinol <=> Menaquinol. Demethylmenaquinol + S-Adenosyl-L-methionine <=> Menaquinol + S-Adenosyl-L-homocysteine (R09736, EC 2.1.1.163). Catalysed by demethylmenaquinone methyltransferase / 2-methoxy-6-polyprenyl-1,4-benzoquinol methylase: STRCI_004743.
* 4-Hydroxybenzoate + all-trans-Polyprenyl diphosphate <=> 4-Hydroxy-3-polyprenylbenzoate. all-trans-Polyprenyl diphosphate + 4-Hydroxybenzoate <=> 4-Hydroxy-3-polyprenylbenzoate + Diphosphate (R05000, EC 2.5.1.39). Catalysed by 4-hydroxybenzoate polyprenyltransferase: STRCI_004684.
* 4-Hydroxy-3-polyprenylbenzoate <=> 2-Polyprenylphenol. 2-Polyprenylphenol + CO2 <=> 4-Hydroxy-3-polyprenylbenzoate (R04985, EC 4.1.1.98). Catalysed by 4-hydroxy-3-polyprenylbenzoate decarboxylase: STRCI_004683; flavin prenyltransferase: STRCI_004685.
* 2-Methoxy-6-all-trans-polyprenyl-1,4-benzoquinol <=> 5-Methoxy-2-methyl-3-(all-trans-polyprenyl)benzene-1,4-diol. S-Adenosyl-L-methionine + 2-Methoxy-6-all-trans-polyprenyl-1,4-benzoquinol <=> S-Adenosyl-L-homocysteine + 5-Methoxy-2-methyl-3-(all-trans-polyprenyl)benzene-1,4-diol (R09737, EC 2.1.1.201). Catalysed by demethylmenaquinone methyltransferase / 2-methoxy-6-polyprenyl-1,4-benzoquinol methylase: STRCI_004743.
* D-Fructose 6-phosphate <=> D-Mannose 6-phosphate. D-Mannose 6-phosphate <=> D-Fructose 6-phosphate (R00772, EC 5.3.1.8). Catalysed by mannose-6-phosphate isomerase: manA (STRCI_003377).
* D-Mannose 6-phosphate <=> D-Mannose 1-phosphate (R01818, EC 5.4.2.8). Catalysed by phosphomannomutase: STRCI_003380, STRCI_005099; mannose-1-phosphate guanylyltransferase / phosphomannomutase: STRCI_001418.
* D-Mannose 1-phosphate <=> GDP-mannose. GTP + D-Mannose 1-phosphate <=> Diphosphate + GDP-mannose (R00885, EC 2.7.7.13). Catalysed by mannose-1-phosphate guanylyltransferase: STRCI_003391; mannose-1-phosphate guanylyltransferase / phosphomannomutase: STRCI_001418.
* L-Galactose <=> L-Galactono-1,4-lactone. L-Galactose + NAD+ <=> L-Galactono-1,4-lactone + NADH + H+ (R07675, EC 1.1.1.122). Catalysed by D-threo-aldose 1-dehydrogenase: STRCI_003976, STRCI_007076.
* Tetracycline <=> Chlortetracycline. Tetracycline + FADH2 + Cl- + Oxygen + H+ <=> Chlortetracycline + FAD + 2 H2O (R11478, EC 1.14.19.49). Catalysed by tetracycline 7-halogenase / FADH2 O2-dependent halogenase: STRCI_006110, STRCI_006112, STRCI_006113, STRCI_006114, STRCI_007874, STRCI_007875.
* Anthranilate <=> Anthraniloyl-CoA. ATP + Anthranilate + CoA <=> AMP + Diphosphate + Anthraniloyl-CoA (R00982, EC 6.2.1.32). Catalysed by 2-aminobenzoate-CoA ligase: STRCI_006149.
* Anthraniloyl-CoA <=> 2-Methylquinolin-4-ol. Anthraniloyl-CoA + 2 Malonyl-CoA <=> 2-Methylquinolin-4-ol + 3 CO2 + 3 CoA (R12049, EC 2.3.1.-). Catalysed by acyl carrier protein: STRCI_000032, STRCI_000641, acpP (STRCI_000661), STRCI_000676, STRCI_002633, STRCI_004070.
* Validoxylamine A 7'-phosphate <=> Validoxylamine A. Validoxylamine A 7'-phosphate + H2O <=> Validoxylamine A + Orthophosphate (R11240, EC 3.1.3.101). Catalysed by validoxylamine A 7'-phosphate phosphatase: STRCI_006247.
* Indoleglycerol phosphate <=> Indole. Indoleglycerol phosphate <=> Indole + D-Glyceraldehyde 3-phosphate (R02340, EC 4.2.1.20). Catalysed by tryptophan synthase alpha chain: trpA; tryptophan synthase beta chain: trpB.
* L-Methionine <=> S-Adenosyl-L-methionine. Orthophosphate + Diphosphate + S-Adenosyl-L-methionine <=> ATP + L-Methionine + H2O (R00177, EC 2.5.1.6). Catalysed by S-adenosylmethionine synthetase: metK (STRCI_001522).
* L-4-Hydroxyphenylglycine + L-Arginine + L-Serine <=> Nocardicin G. 5 ATP + 3 L-4-Hydroxyphenylglycine + L-Arginine + L-Serine + H2O <=> 5 AMP + 5 Diphosphate + Nocardicin G + L-4-Hydroxyphenylglycyl-L-arginine (R10880). Catalysed by MbtH protein: STRCI_000345, STRCI_000965, STRCI_001048, STRCI_008007.
* 3-O-alpha-Mycarosylerythronolide B <=> Erythromycin D. dTDP-D-desosamine + 3-O-alpha-Mycarosylerythronolide B <=> Erythromycin D + dTDP (R05531, EC 2.4.1.278). Catalysed by 3-alpha-mycarosylerythronolide B desosaminyl transferase: STRCI_006233.
* Phosphoenolpyruvate <=> 3-Phosphonopyruvate (R00661, EC 5.4.2.9). Catalysed by phosphoenolpyruvate phosphomutase: STRCI_003017.
* 3-Phosphonopyruvate <=> Phosphonoacetaldehyde. 3-Phosphonopyruvate <=> Phosphonoacetaldehyde + CO2 (R04053, EC 4.1.1.82). Catalysed by phosphonopyruvate decarboxylase: aepY (STRCI_003016).
* L-Aspartate <=> (2S)-2-Nitrobutanedioate. L-Aspartate + 3 NADPH + 3 H+ + 3 Oxygen <=> (2S)-2-Nitrobutanedioate + 3 NADP+ + 4 H2O (R12907, EC 1.14.13.248). Catalysed by L-aspartate N-monooxygenase (nitrosuccinate-forming): STRCI_002593, STRCI_003009, STRCI_004222.
* (2S)-2-Nitrobutanedioate <=> Nitrite. (2S)-2-Nitrobutanedioate <=> Fumarate + Nitrite (R12947, EC 4.3.99.5). Catalysed by nitrosuccinate lyase: pcaB (STRCI_003010), pcaB (STRCI_004223).
* 2-Hydroxy-5-methyl-1-naphthoate <=> 2,7-Dihydroxy-5-methyl-1-naphthoate. 2-Hydroxy-5-methyl-1-naphthoate + 2 Reduced ferredoxin + 2 H+ + Oxygen <=> 2,7-Dihydroxy-5-methyl-1-naphthoate + 2 Oxidized ferredoxin + H2O (R10796, EC 1.14.15.31). Catalysed by 2-hydroxy-5-methyl-1-naphthoate 7-hydroxylase: STRCI_007160, STRCI_007624.
* Monodechloroaminopyrrolnitrin <=> Aminopyrrolnitrin. Monodechloroaminopyrrolnitrin + FADH2 + Cl- + Oxygen + H+ <=> Aminopyrrolnitrin + FAD + 2 H2O (R11106, EC 1.14.19.-). Catalysed by tetracycline 7-halogenase / FADH2 O2-dependent halogenase: STRCI_006110, STRCI_006112, STRCI_006113, STRCI_006114, STRCI_007874, STRCI_007875.
* Fe-coproporphyrin III <=> Heme. Fe-coproporphyrin III + 2 S-Adenosyl-L-methionine <=> Heme + 2 CO2 + 2 5'-Deoxyadenosine + 2 L-Methionine (R12002, EC 1.3.98.6). Catalysed by AdoMet-dependent heme synthase: STRCI_007968.
* Fe-coproporphyrin III <=> Heme. Fe-coproporphyrin III + 2 Hydrogen peroxide <=> Heme + 2 CO2 + 4 H2O (R11522, EC 1.3.98.5). Catalysed by hydrogen peroxide-dependent heme synthase: STRCI_006202.
* L-Arogenate <=> L-Phenylalanine. L-Arogenate <=> L-Phenylalanine + H2O + CO2 (R00691, EC 4.2.1.51). Catalysed by prephenate dehydratase: pheA.
* 3-Dehydroshikimate <=> 3,4-Dihydroxybenzoate. 3-Dehydroshikimate <=> 3,4-Dihydroxybenzoate + H2O (R01627, EC 4.2.1.118). Catalysed by 3-dehydroshikimate dehydratase: STRCI_006738.
* L-Lysine <=> Cadaverine. L-Lysine <=> Cadaverine + CO2 (R00462, EC 4.1.1.18). Catalysed by lysine decarboxylase: desA (STRCI_003146).
* Cadaverine => N-Hydroxycadaverine. Cadaverine + FADH2 + Oxygen <=> N-Hydroxycadaverine + FAD + H2O (R13598, EC 1.14.13.-). Catalysed by putrescine/cadaverine/1,3-diaminopropane N-hydroxylase: STRCI_002201, STRCI_003147.
* trans,trans-Farnesyl diphosphate <=> di-trans,poly-cis-Undecaprenyl diphosphate. trans,trans-Farnesyl diphosphate + 8 Isopentenyl diphosphate <=> di-trans,poly-cis-Undecaprenyl diphosphate + 8 Diphosphate (R06447, EC 2.5.1.31). Catalysed by undecaprenyl diphosphate synthase: STRCI_002779.
* trans,trans-Farnesyl diphosphate <=> (1E,4S,5E,7R)-Germacra-1(10),5-dien-11-ol. trans,trans-Farnesyl diphosphate + H2O <=> (1E,4S,5E,7R)-Germacra-1(10),5-dien-11-ol + Diphosphate (R07647, EC 4.2.3.22). Catalysed by germacradienol/geosmin synthase: STRCI_006311.
* (1E,4S,5E,7R)-Germacra-1(10),5-dien-11-ol <=> Geosmin. (1E,4S,5E,7R)-Germacra-1(10),5-dien-11-ol + H2O <=> Geosmin + Acetone (R09487, EC 4.1.99.16). Catalysed by germacradienol/geosmin synthase: STRCI_006311.
* trans,trans-Farnesyl diphosphate <=> (+)-epi-Isozizaene. trans,trans-Farnesyl diphosphate <=> (+)-epi-Isozizaene + Diphosphate (R07830, EC 4.2.3.37). Catalysed by epi-isozizaene synthase: STRCI_005416.
* Links (+)-epi-Isozizaene and (5S)-Albaflavenol. (+)-epi-Isozizaene + 2 Reduced [2Fe-2S] ferredoxin + 2 H+ + Oxygen <=> (5S)-Albaflavenol + 2 Oxidized [2Fe-2S] ferredoxin + H2O (R08851, EC 1.14.15.39). Catalysed by epi-isozizaene 5-monooxygenase / beta-farnesene synthase: STRCI_005417.
* Links (5S)-Albaflavenol and Albaflavenone. (5S)-Albaflavenol + 2 Reduced [2Fe-2S] ferredoxin + 2 H+ + Oxygen <=> Albaflavenone + 2 Oxidized [2Fe-2S] ferredoxin + 2 H2O (R08852, EC 1.14.15.39). Catalysed by epi-isozizaene 5-monooxygenase / beta-farnesene synthase: STRCI_005417.
* Links (+)-epi-Isozizaene and (5R)-Albaflavenol. (+)-epi-Isozizaene + 2 Reduced [2Fe-2S] ferredoxin + 2 H+ + Oxygen <=> (5R)-Albaflavenol + 2 Oxidized [2Fe-2S] ferredoxin + H2O (R08853, EC 1.14.15.39). Catalysed by epi-isozizaene 5-monooxygenase / beta-farnesene synthase: STRCI_005417.
* Links (5R)-Albaflavenol and Albaflavenone. (5R)-Albaflavenol + 2 Reduced [2Fe-2S] ferredoxin + 2 H+ + Oxygen <=> Albaflavenone + 2 Oxidized [2Fe-2S] ferredoxin + 2 H2O (R08854, EC 1.14.15.39). Catalysed by epi-isozizaene 5-monooxygenase / beta-farnesene synthase: STRCI_005417.
* trans,trans-Farnesyl diphosphate <=> beta-Farnesene. trans,trans-Farnesyl diphosphate <=> beta-Farnesene + Diphosphate (R08695, EC 4.2.3.47). Catalysed by epi-isozizaene 5-monooxygenase / beta-farnesene synthase: STRCI_005417.
* Acyl-carrier protein + Malonyl-CoA <=> Malonyl-[acyl-carrier protein]. Malonyl-CoA + Acyl-carrier protein <=> CoA + Malonyl-[acyl-carrier protein] (R01626, EC 2.3.1.39). Catalysed by [acyl-carrier-protein] S-malonyltransferase: STRCI_000031, STRCI_002631.
* Ultra-long-chain mono-unsaturated trans-2-enoyl-[acyl-carrier protein] <=> Ultra-long-chain mono-unsaturated acyl-[acyl-carrier protein]. Ultra-long-chain mono-unsaturated acyl-[acyl-carrier protein] + NAD+ <=> Ultra-long-chain mono-unsaturated trans-2-enoyl-[acyl-carrier protein] + NADH + H+ (R13269, EC 1.3.1.118). Catalysed by meromycolic acid enoyl-[acyl-carrier protein] reductase: fabI (STRCI_001932).
* Ultra-long-chain di-unsaturated trans-2-enoyl-[acyl-carrier protein] <=> Ultra-long-chain di-unsaturated acyl-[acyl-carrier protein]. Ultra-long-chain di-unsaturated acyl-[acyl-carrier protein] + NAD+ <=> Ultra-long-chain di-unsaturated trans-2-enoyl-[acyl-carrier protein] + NADH + H+ (R13273, EC 1.3.1.118). Catalysed by meromycolic acid enoyl-[acyl-carrier protein] reductase: fabI.
* Propanoyl-CoA + Malonyl-CoA <=> 3,5,7,9,11,13,15,17,19-Nonaoxo-henicosanoyl-[acp]. Propanoyl-CoA + 9 Malonyl-CoA + Acyl-carrier protein <=> 3,5,7,9,11,13,15,17,19-Nonaoxo-henicosanoyl-[acp] + 9 CO2 + 9 CoA (R06644, EC 2.3.1.-). Catalysed by minimal PKS ketosynthase (KS/KS alpha): STRCI_006078, STRCI_006121; minimal PKS chain-length factor (CLF/KS beta): STRCI_006079, STRCI_006122; minimal PKS acyl carrier protein: STRCI_006080, STRCI_006102.
* 7,9,12-Decaketide intermediate 4 <=> 7,9,12-Decaketide intermediate 5. 7,9,12-Decaketide intermediate 4 + NADPH + H+ <=> 7,9,12-Decaketide intermediate 5 + NADP+ (R09264, EC 1.1.1.-). Catalysed by ketoreductase: STRCI_006076.
* Acetyl-CoA <=> Malonyl-CoA. ATP + Acetyl-CoA + HCO3- <=> ADP + Orthophosphate + Malonyl-CoA (R00742, EC 6.4.1.2). Catalysed by acetyl-CoA carboxylase, biotin carboxylase subunit: STRCI_003014; acetyl-CoA/propionyl-CoA/long-chain acyl-CoA carboxylase, biotin carboxylase, biotin carboxyl carrier protein: STRCI_005107.
* Acetaldehyde <=> Acetate. Acetaldehyde + NAD+ + H2O <=> Acetate + NADH + H+ (R00710, EC 1.2.1.3). Catalysed by aldehyde dehydrogenase (NAD+): STRCI_000463, STRCI_001788, STRCI_002554, STRCI_004524, STRCI_005095, STRCI_008506.
* Acetate <=> Acetyl-CoA. ATP + Acetate + CoA <=> AMP + Diphosphate + Acetyl-CoA (R00235, EC 6.2.1.1). Catalysed by acetyl-CoA synthetase: acs (STRCI_004460), STRCI_006449, STRCI_007122, STRCI_007922.
* Propanoyl-CoA + Acetyl-CoA <=> 2-Methylacetoacetyl-CoA. Propanoyl-CoA + Acetyl-CoA <=> CoA + 2-Methylacetoacetyl-CoA (R00927, EC 2.3.1.16). Catalysed by acetyl-CoA acyltransferase: STRCI_002217, STRCI_002574, STRCI_008215, STRCI_001355, STRCI_006187.
* cis-beta-D-Glucosyl-2-hydroxycinnamate <=> cis-2-Hydroxycinnamate. cis-beta-D-Glucosyl-2-hydroxycinnamate + H2O <=> cis-2-Hydroxycinnamate + D-Glucose (R04998, EC 3.2.1.21). Catalysed by beta-glucosidase: STRCI_001228, STRCI_002638, STRCI_005711, STRCI_005882, STRCI_007834; beta-glucosidase: STRCI_000281, STRCI_002812, STRCI_003166, STRCI_007652.
* Acetaldehyde <=> Acetate. Acetaldehyde + NADP+ + H2O <=> Acetate + NADPH + H+ (R00711, EC 1.2.1.-). Catalysed by aldehyde dehydrogenase: STRCI_001034.
* Malonyl-CoA <=> Dodecanoyl-[acyl-carrier protein]. Malonyl-CoA + Acetyl-CoA <=> Dodecanoyl-[acyl-carrier protein] (R11671). Catalysed by 3-oxoacyl-[acyl-carrier protein] reductase: STRCI_000221, STRCI_001052, fabG (STRCI_001371), fabG (STRCI_001933), STRCI_001956, STRCI_002219, STRCI_005947, STRCI_006081, STRCI_006497, fabG (STRCI_007733); [acyl-carrier-protein] S-malonyltransferase: STRCI_000031, STRCI_002631.
* Octaketide bicyclic intermediate <=> (R)-Chiral alcohol. Octaketide bicyclic intermediate + NADPH + H+ <=> (R)-Chiral alcohol + NADP+ (R09309, EC 1.1.1.-). Catalysed by ketoreductase RED2: STRCI_006083, STRCI_006124.
* (R)-Chiral alcohol <=> (R)-Hemiketal (R09310). Catalysed by ketoreductase RED2: STRCI_006083, STRCI_006124.
* L-Aspartate <=> Oxaloacetate. L-Aspartate + 2-Oxoglutarate <=> Oxaloacetate + L-Glutamate (R00355, EC 2.6.1.1). Catalysed by aspartate aminotransferase: STRCI_004823.
* Phosphoenolpyruvate + Glycerone <=> Pyruvate + Glycerone phosphate (R01012, EC 2.7.1.121). Catalysed by phosphoenolpyruvate---glycerone phosphotransferase subunit DhaK: dhaK (STRCI_000579).
* Glycerone phosphate <=> sn-Glycerol 1-phosphate. sn-Glycerol 1-phosphate + NAD+ <=> Glycerone phosphate + NADH + H+ (R05679, EC 1.1.1.261). Catalysed by glycerol-1-phosphate dehydrogenase [NAD(P)+]: STRCI_006876.
* Glycerone phosphate <=> sn-Glycerol 1-phosphate. sn-Glycerol 1-phosphate + NADP+ <=> Glycerone phosphate + NADPH + H+ (R05680, EC 1.1.1.261). Catalysed by glycerol-1-phosphate dehydrogenase [NAD(P)+]: STRCI_006876.
* Pyruvate <=> Phosphoenolpyruvate. ATP + Pyruvate <=> ADP + Phosphoenolpyruvate (R00200, EC 2.7.1.40). Catalysed by pyruvate kinase: pyk (STRCI_002198), pyk (STRCI_005584).
* Pyruvate <=> Acetyl-CoA. Pyruvate + CoA + NAD+ <=> Acetyl-CoA + CO2 + NADH + H+ (R00209, EC 1.2.1.104). Catalysed by pyruvate dehydrogenase E1 component: aceE (STRCI_002402), aceE (STRCI_002618); dihydrolipoyl dehydrogenase: lpdA; pyruvate dehydrogenase E2 component (dihydrolipoyllysine-residue acetyltransferase): sucB (STRCI_002400).
* Pyruvate <=> Acetyl-CoA. 2 Reduced ferredoxin + Acetyl-CoA + CO2 + 2 H+ <=> 2 Oxidized ferredoxin + Pyruvate + CoA (R01196, EC 1.2.7.11). Catalysed by 2-oxoglutarate/2-oxoacid ferredoxin oxidoreductase subunit alpha: STRCI_002993, STRCI_004785, STRCI_006120; 2-oxoglutarate/2-oxoacid ferredoxin oxidoreductase subunit beta: STRCI_002992, STRCI_004784, STRCI_006119.
* Oxaloacetate <=> Phosphoenolpyruvate. GTP + Oxaloacetate <=> GDP + Phosphoenolpyruvate + CO2 (R00431, EC 4.1.1.32). Catalysed by phosphoenolpyruvate carboxykinase (GTP): STRCI_005159.
* Oxaloacetate <=> Phosphoenolpyruvate. ITP + Oxaloacetate <=> IDP + Phosphoenolpyruvate + CO2 (R00726, EC 4.1.1.32). Catalysed by phosphoenolpyruvate carboxykinase (GTP): STRCI_005159.
* 4-Coumarate <=> 4-Hydroxystyrene. 4-Coumarate <=> 4-Hydroxystyrene + CO2 (R02952, EC 4.1.1.102). Catalysed by flavin prenyltransferase: STRCI_004685.
* Sinapyl alcohol <=> Syringyl lignin (R03919, EC 1.11.1.21). Catalysed by catalase-peroxidase: katG (STRCI_006915).
* Dopamine <=> 3,4-Dihydroxyphenylacetaldehyde. Dopamine + H2O + Oxygen <=> 3,4-Dihydroxyphenylacetaldehyde + Ammonia + Hydrogen peroxide (R04300, EC 1.4.3.21, 1.4.3.4). Catalysed by monoamine oxidase: STRCI_008081; primary-amine oxidase: STRCI_006327.
* L-Tyrosine <=> 3,4-Dihydroxy-L-phenylalanine. L-Tyrosine + Oxygen <=> 3,4-Dihydroxy-L-phenylalanine + H2O (R00731, EC 1.14.18.1). Catalysed by tyrosinase: STRCI_000415, STRCI_000925, STRCI_003044.
* L-Tyrosine <=> 3-(4-Hydroxyphenyl)pyruvate. L-Tyrosine + 2-Oxoglutarate <=> 3-(4-Hydroxyphenyl)pyruvate + L-Glutamate (R00734, EC 2.6.1.1, 2.6.1.9). Catalysed by aspartate aminotransferase: STRCI_004823; histidinol-phosphate aminotransferase: cobC, STRCI_002260, hisC.
* Tyramine <=> Dopamine. Tyramine + Oxygen + NADH + H+ <=> Dopamine + NAD+ + H2O (R02383, EC 1.14.18.1). Catalysed by tyrosinase: STRCI_000415, STRCI_000925, STRCI_003044.
* Coniferyl alcohol <=> Guaiacyl lignin (R02596, EC 1.11.1.21). Catalysed by catalase-peroxidase: katG.
* 4-Coumaryl alcohol <=> p-Hydroxyphenyl lignin (R04007, EC 1.11.1.21). Catalysed by catalase-peroxidase: katG.
* Isopentenyl diphosphate + Geranyl diphosphate <=> 2-cis,6-trans-Farnesyl diphosphate. Geranyl diphosphate + Isopentenyl diphosphate <=> 2-cis,6-trans-Farnesyl diphosphate + Diphosphate (R08528, EC 2.5.1.68). Catalysed by short-chain Z-isoprenyl diphosphate synthase: STRCI_000701, STRCI_005224.
* Dimethylallyl diphosphate <=> tRNA containing 6-isopentenyladenosine. Dimethylallyl diphosphate + tRNA adenine <=> Diphosphate + tRNA containing 6-isopentenyladenosine (R01122, EC 2.5.1.75). Catalysed by tRNA dimethylallyltransferase: miaA (STRCI_005978).
* Dimethylallyl diphosphate <=> 1-Hydroxy-2-methyl-2-butenyl 4-diphosphate. Dimethylallyl diphosphate + 2 Oxidized ferredoxin + H2O <=> 1-Hydroxy-2-methyl-2-butenyl 4-diphosphate + 2 Reduced ferredoxin + 2 H+ (R08210, EC 1.17.7.4). Catalysed by 4-hydroxy-3-methylbut-2-en-1-yl diphosphate reductase: STRCI_005254.
* Chorismate <=> 3-[(1-Carboxyvinyl)oxy]benzoate. Chorismate <=> 3-[(1-Carboxyvinyl)oxy]benzoate + H2O (R10666, EC 4.2.1.151). Catalysed by chorismate dehydratase: STRCI_004703.
* 3-[(1-Carboxyvinyl)oxy]benzoate <=> 6-Amino-6-deoxyfutalosine. S-Adenosyl-L-methionine + 3-[(1-Carboxyvinyl)oxy]benzoate + H2O <=> 6-Amino-6-deoxyfutalosine + L-Methionine + HCO3- (R10667, EC 2.5.1.120). Catalysed by aminodeoxyfutalosine synthase: mqnE (STRCI_004687).
* Dehypoxanthine futalosine <=> Cyclic dehypoxanthine futalosine. Dehypoxanthine futalosine + S-Adenosyl-L-methionine <=> Cyclic dehypoxanthine futalosine + 5'-Deoxyadenosine + L-Methionine (R08588, EC 1.21.98.1). Catalysed by cyclic dehypoxanthinyl futalosine synthase: mqnC (STRCI_004737).
* Cyclic dehypoxanthine futalosine <=> 1,4-Dihydroxy-6-naphthoate. Cyclic dehypoxanthine futalosine <=> 1,4-Dihydroxy-6-naphthoate + Glycerone (R08589, EC 4.1.99.29). Catalysed by 5,8-dihydroxy-2-naphthoate synthase: STRCI_003740.
* Menaquinone <=> Menaquinol. Menaquinone + H+ + NADH <=> Menaquinol + NAD+ (R02964, EC 1.6.5.2). Catalysed by NAD(P)H dehydrogenase (quinone): STRCI_000145; NAD(P)H dehydrogenase (quinone): wrbA (STRCI_000699); NAD(P)H dehydrogenase (quinone): STRCI_002741, STRCI_004782, STRCI_007446.
* 6-Amino-6-deoxyfutalosine <=> Futalosine. 6-Amino-6-deoxyfutalosine + H2O <=> Futalosine + Ammonia (R10695, EC 3.5.4.40). Catalysed by aminodeoxyfutalosine deaminase: STRCI_005866.
* Futalosine <=> Dehypoxanthine futalosine. Futalosine + H2O <=> Dehypoxanthine futalosine + Hypoxanthine (R08587, EC 3.2.2.26). Catalysed by futalosine hydrolase: STRCI_003739.
* (2S,3S)-2,3-Dihydro-2,3-dihydroxybenzoate <=> 2,3-Dihydroxybenzoate. (2S,3S)-2,3-Dihydro-2,3-dihydroxybenzoate + NAD+ <=> 2,3-Dihydroxybenzoate + NADH + H+ (R01505, EC 1.3.1.28). Catalysed by 2,3-dihydro-2,3-dihydroxybenzoate dehydrogenase: STRCI_000339.
* 2,3-Dihydroxybenzoate <=> Enterochelin. 6 ATP + 3 2,3-Dihydroxybenzoate + 3 L-Serine <=> Enterochelin + 6 AMP + 6 Diphosphate (R07644, EC 6.3.2.14). Catalysed by enterobactin synthetase component D / holo-[acyl-carrier protein] synthase: STRCI_006776; 2,3-dihydroxybenzoate---[aryl-carrier protein] ligase: STRCI_000341; L-serine---[L-seryl-carrier protein] ligase: STRCI_000344.
* Phylloquinol <=> Phylloquinone. Phylloquinone + NADH + H+ <=> Phylloquinol + NAD+ (R03816, EC 1.6.5.2). Catalysed by NAD(P)H dehydrogenase (quinone): STRCI_000145; NAD(P)H dehydrogenase (quinone): wrbA; NAD(P)H dehydrogenase (quinone): STRCI_002741, STRCI_004782, STRCI_007446.
* L-Valine <=> 3-Methyl-2-oxobutanoic acid. L-Valine + Pyruvate <=> 3-Methyl-2-oxobutanoic acid + L-Alanine (R01215, EC 2.6.1.66). Catalysed by alanine-synthesizing transaminase: STRCI_005168, STRCI_006482.
* L-Valine <=> 3-Methyl-2-oxobutanoic acid. L-Valine + H2O + NAD+ <=> 3-Methyl-2-oxobutanoic acid + Ammonia + NADH + H+ (R01434, EC 1.4.1.23). Catalysed by valine dehydrogenase (NAD+): STRCI_003950.
* 2-Oxoglutarate <=> Succinyl-CoA. 2 Reduced ferredoxin + Succinyl-CoA + CO2 + 2 H+ <=> 2 Oxidized ferredoxin + 2-Oxoglutarate + CoA (R01197, EC 1.2.7.11, 1.2.7.3). Catalysed by 2-oxoglutarate/2-oxoacid ferredoxin oxidoreductase subunit alpha: STRCI_002993, STRCI_004785, STRCI_006120; 2-oxoglutarate/2-oxoacid ferredoxin oxidoreductase subunit beta: STRCI_002992, STRCI_004784, STRCI_006119.
* 2-Oxoglutarate <=> Succinyl-CoA. 2-Oxoglutarate + CoA + NAD+ <=> Succinyl-CoA + CO2 + NADH + H+ (R08549, EC 1.2.1.105). Catalysed by dihydrolipoyl dehydrogenase: lpdA; multifunctional 2-oxoglutarate metabolism enzyme: STRCI_005475.
* L-Glutamate <=> 2-Oxoglutarate. 2 L-Glutamate + NADP+ <=> L-Glutamine + 2-Oxoglutarate + NADPH + H+ (R00114, EC 1.4.1.13). Catalysed by glutamate synthase (NADPH) large chain: gltB (STRCI_002232); glutamate synthase (NADPH) small chain: STRCI_002149, STRCI_002231.
* L-Glutamate <=> L-Glutamyl 5-phosphate. ATP + L-Glutamate <=> ADP + L-Glutamyl 5-phosphate (R00239, EC 2.7.2.11). Catalysed by glutamate 5-kinase: proB (STRCI_002872), proB (STRCI_006540).
* L-Glutamate <=> N-Acetyl-L-glutamate. Acetyl-CoA + L-Glutamate <=> CoA + N-Acetyl-L-glutamate (R00259, EC 2.3.1.1). Catalysed by amino-acid N-acetyltransferase: STRCI_004567; glutamate N-acetyltransferase / amino-acid N-acetyltransferase: argJ (STRCI_001643); N-acetylglutamate synthase: STRCI_005314.
* N-Acetyl-L-glutamate <=> N-Acetyl-L-glutamate 5-phosphate. ATP + N-Acetyl-L-glutamate <=> ADP + N-Acetyl-L-glutamate 5-phosphate (R02649, EC 2.7.2.8). Catalysed by acetylglutamate kinase: argB (STRCI_001642), argB (STRCI_003026).
* L-Glutamate + L-Aspartate 4-semialdehyde <=> 2-Oxoglutarate + L-2,4-Diaminobutanoate (R06977, EC 2.6.1.76). Catalysed by diaminobutyrate-2-oxoglutarate transaminase: ectB (STRCI_001999), STRCI_005986.
* Links L-2,4-Diaminobutanoate and 1,3-Diaminopropane. L-2,4-Diaminobutanoate <=> 1,3-Diaminopropane + CO2 (R07650, EC 4.1.1.86). Catalysed by L-2,4-diaminobutyrate decarboxylase: STRCI_002202, desA.
* Uroporphyrinogen I <=> Coproporphyrinogen I. Uroporphyrinogen I <=> Coproporphyrinogen I + 4 CO2 (R04972, EC 4.1.1.37). Catalysed by uroporphyrinogen decarboxylase: hemE.
* Coproporphyrinogen III <=> Coproporphyrin III. Coproporphyrinogen III + 3 Oxygen <=> Coproporphyrin III + 3 Hydrogen peroxide (R04178, EC 1.3.3.15). Catalysed by protoporphyrinogen/coproporphyrinogen III oxidase: hemG.
* Protoporphyrin <=> Magnesium protoporphyrin. ATP + Protoporphyrin + Magnesium cation + H2O <=> ADP + Orthophosphate + Magnesium protoporphyrin + 2 H+ (R03877, EC 6.6.1.1). Catalysed by magnesium chelatase subunit D: STRCI_001979.
* Heme <=> Heme O. Heme + H2O + trans,trans-Farnesyl diphosphate <=> Heme O + Diphosphate (R07411, EC 2.5.1.141). Catalysed by heme o synthase: STRCI_002087.
* Heme O <=> Heme A. Heme O + H2O + 2 Acceptor <=> Heme A + 2 Reduced acceptor (R07412, EC 1.17.99.9). Catalysed by heme a synthase: STRCI_002083.
* Heme <=> Biliverdin. Heme + 6 Reduced ferredoxin + 3 Oxygen + 6 H+ <=> Biliverdin + Fe2+ + CO + 6 Oxidized ferredoxin + 3 H2O (R11579, EC 1.14.15.20). Catalysed by heme oxygenase (biliverdin-producing, ferredoxin): STRCI_002490.
* 3-Phospho-D-glycerate <=> 3-Phospho-D-glyceroyl phosphate. ATP + 3-Phospho-D-glycerate <=> ADP + 3-Phospho-D-glyceroyl phosphate (R01512, EC 2.7.2.3). Catalysed by phosphoglycerate kinase: STRCI_002106.
* 3-Phospho-D-glycerate <=> 3-Phosphonooxypyruvate. 3-Phospho-D-glycerate + NAD+ <=> 3-Phosphonooxypyruvate + NADH + H+ (R01513, EC 1.1.1.95). Catalysed by D-3-phosphoglycerate dehydrogenase / 2-oxoglutarate reductase: STRCI_002932, serA (STRCI_005686).
* L-Serine <=> Pyruvate. L-Serine <=> Pyruvate + Ammonia (R00220, EC 4.3.1.17, 4.3.1.19). Catalysed by L-serine dehydratase: STRCI_005637; threonine dehydratase: STRCI_000214, ilvA (STRCI_005139).
* L-Serine <=> O-Phospho-L-serine. O-Phospho-L-serine + H2O <=> L-Serine + Orthophosphate (R00582, EC 3.1.3.3). Catalysed by phosphoserine phosphatase: serB (STRCI_001925), STRCI_004121.
* O-Phospho-L-serine <=> 3-Phosphonooxypyruvate. O-Phospho-L-serine + 2-Oxoglutarate <=> 3-Phosphonooxypyruvate + L-Glutamate (R04173, EC 2.6.1.52). Catalysed by phosphoserine aminotransferase: serC (STRCI_003716).
* L-Serine <=> L-Cysteine. L-Serine + Hydrogen sulfide <=> L-Cysteine + H2O (R00891, EC 4.2.1.22). Catalysed by cystathionine beta-synthase: STRCI_003440.
* L-Serine <=> L-Cystathionine. L-Serine + L-Homocysteine <=> L-Cystathionine + H2O (R01290, EC 4.2.1.22). Catalysed by cystathionine beta-synthase: STRCI_003440.
* L-Cystathionine <=> L-Cysteine. L-Cystathionine + H2O <=> L-Cysteine + Ammonia + 2-Oxobutanoate (R01001, EC 4.4.1.1). Catalysed by cystathionine gamma-lyase: STRCI_004117, STRCI_008557.
* L-Cystathionine <=> L-Homocysteine. L-Cystathionine + H2O <=> L-Homocysteine + Ammonia + Pyruvate (R01286, EC 4.4.1.13). Catalysed by cysteine-S-conjugate beta-lyase: STRCI_007282.
* L-Homocysteine <=> L-Methionine. 5-Methyltetrahydrofolate + L-Homocysteine <=> Tetrahydrofolate + L-Methionine (R00946, EC 2.1.1.13). Catalysed by 5-methyltetrahydrofolate--homocysteine methyltransferase: metH (STRCI_001729).
* 2-(2'-Methylthio)ethylmalic acid <=> 3-(2'-Methylthio)ethylmalic acid (R08620, EC 4.2.1.170). Catalysed by 3-isopropylmalate/(R)-2-methylmalate dehydratase large subunit: leuC.
* 2-Oxo-5-methylthiopentanoic acid <=> Homomethionine. 2-Oxo-5-methylthiopentanoic acid + L-Amino acid <=> Homomethionine + 2-Oxo acid (R08622, EC 2.6.1.-). Catalysed by branched-chain amino acid aminotransferase: STRCI_001602, STRCI_001886, STRCI_005702.
* L-Homocysteine <=> L-Methionine. 5-Methyltetrahydropteroyltri-L-glutamate + L-Homocysteine <=> Tetrahydropteroyltri-L-glutamate + L-Methionine (R04405, EC 2.1.1.14). Catalysed by 5-methyltetrahydropteroyltriglutamate--homocysteine methyltransferase: metE (STRCI_007698).
* L-Homocysteine <=> L-Methionine. S-Methyl-L-methionine + L-Homocysteine <=> 2 L-Methionine (R11063, EC 2.1.1.10). Catalysed by homocysteine S-methyltransferase: mmuM (STRCI_006378).
* D-Glycerate <=> 2-Phospho-D-glycerate. D-Glycerate + ATP <=> 2-Phospho-D-glycerate + ADP (R08572, EC 2.7.1.165). Catalysed by glycerate 2-kinase: STRCI_006599.
* 2-Phospho-D-glycerate <=> Phosphoenolpyruvate. 2-Phospho-D-glycerate <=> Phosphoenolpyruvate + H2O (R00658, EC 4.2.1.11). Catalysed by enolase 1/2/3: eno (STRCI_003457), eno (STRCI_007819).
* 2-Phospho-D-glycerate <=> 3-Phospho-D-glycerate (R01518, EC 5.4.2.11). Catalysed by 2,3-bisphosphoglycerate-dependent phosphoglycerate mutase: STRCI_003817.
* Ammonia <=> L-Glutamine. L-Glutamine + H2O <=> L-Glutamate + Ammonia (R00256, EC 3.5.1.2, 6.3.5.5). Catalysed by glutaminase: STRCI_000614; carbamoyl-phosphate synthase large subunit: carB; carbamoyl-phosphate synthase small subunit: carA; phosphoribosylformylglycinamidine synthase subunit PurQ / glutaminase: purQ (STRCI_003959).
* Acarbose <=> Acarbose 7IV-phosphate. ATP + Acarbose <=> ADP + Acarbose 7IV-phosphate (R11184, EC 2.7.1.187). Catalysed by acarbose 7IV-phosphotransferase: STRCI_006855.
* L-Proline <=> (S)-1-Pyrroline-5-carboxylate. L-Proline + NAD+ <=> (S)-1-Pyrroline-5-carboxylate + NADH + H+ (R01248, EC 1.5.1.2). Catalysed by pyrroline-5-carboxylate reductase: proC (STRCI_004600).
